SRR9205802.asm1 (Gibbons-Lab/2021_microbiome_course_data): Secondary transporters
Organism: an organism or community that the file does not name
3 reactions and 3 genes.
The model file names no subsystems; reactions are grouped by the subsystem or pathway that their identifiers have in BiGG, VMH, KEGG or MetaCyc, so a group may be only a fragment of its pathway.

reaction | equation | compartment | EC | gene rule | PMID
CAt6 | Calcium [cytosol] + Sodium [extracellular space] <-> Calcium [extracellular space] + Sodium [cytosol] | several | - | k141_3_58 | -
GALt2_3 | Beta D-Galactose [extracellular space] + H+ [extracellular space] -> Beta D-Galactose [cytosol] + H+ [cytosol] | several | - | - | -
NAt6 | H+ [extracellular space] + Sodium [extracellular space] -> H+ [cytosol] + Sodium [cytosol] | several | - | k141_33_26 or k141_34_14 | -

Genes: k141_3_58, k141_33_26, k141_34_14